# Steroid degradation - Altererythrobacter sp. BO-6
KEGG pathway alh00984
Organism: Altererythrobacter sp. BO-6 (Prokaryotes > Bacteria > Alphaproteobacteria > Altererythrobacter)
The steps and any description are KEGG's general ones. This genome's genes are matched to them by orthology.
Class: Metabolism > Xenobiotics biodegradation and metabolism

Reactions:
3-Hydroxy-9,10-secoandrosta-1,3,5(10)-triene-9,17-dione => 3,4-Dihydroxy-9,10-secoandrosta-1,3,5(10)-triene-9,17-dione. 3-Hydroxy-9,10-secoandrosta-1,3,5(10)-triene-9,17-dione + Reduced FMN + Oxygen <=> 3,4-Dihydroxy-9,10-secoandrosta-1,3,5(10)-triene-9,17-dione + FMN + H2O (R09819, EC 1.14.14.12). Catalysed by 3-hydroxy-9,10-secoandrosta-1,3,5(10)-triene-9,17-dione monooxygenase reductase component: G6N82_06070.
Testosterone => Androstenedione. Testosterone + NAD+ <=> Androstenedione + NADH + H+ (R01836, EC 1.1.1.51). Catalysed by 3(or 17)beta-hydroxysteroid dehydrogenase: G6N82_09480, G6N82_09490.
Testosterone => Androstenedione. Testosterone + NADP+ <=> Androstenedione + NADPH + H+ (R01838, EC 1.1.1.51). Catalysed by 3(or 17)beta-hydroxysteroid dehydrogenase: G6N82_09480, G6N82_09490.
Epiandrosterone => 5alpha-Androstane-3,17-dione. Epiandrosterone + NAD+ <=> 5alpha-Androstane-3,17-dione + NADH + H+ (R09956, EC 1.1.1.51). Catalysed by 3(or 17)beta-hydroxysteroid dehydrogenase: G6N82_09480, G6N82_09490.
Dehydroepiandrosterone => 5-Androstene-3,17-dione. Dehydroepiandrosterone + NAD+ <=> 5-Androstene-3,17-dione + NADH + H+ (R09957, EC 1.1.1.51). Catalysed by 3(or 17)beta-hydroxysteroid dehydrogenase: G6N82_09480, G6N82_09490.
5-Androstene-3,17-dione <=> Androstenedione (R09955, EC 5.3.3.1). Catalysed by steroid Delta-isomerase: G6N82_09425.
